# Cysteine and methionine metabolism - Geobacillus sp. GHH01
KEGG pathway ggh00270
Organism: Geobacillus sp. GHH01 (Prokaryotes > Bacteria > Bacilli > Geobacillus)
Genes are placed on KEGG's reference pathway by orthology. The organism may not use every step.
Class: Metabolism > Amino acid metabolism

Cysteine and methionine are sulfur-containing amino acids. Cysteine is synthesized from serine through different pathways in different organism groups. In bacteria and plants, cysteine is converted from serine (via acetylserine) by transfer of hydrogen sulfide. In animals, methionine-derived homocysteine is used as sulfur source and its condensation product with serine (cystathionine) is converted to cysteine. Cysteine is metabolized to pyruvate in multiple routes. Methionine is an essential amino acid, which animals cannot synthesize. In bacteria and plants, methionine is synthesized from aspartate. S-Adenosylmethionine (SAM), synthesized from methionine and ATP, is a methyl group donor in many important transfer reactions including DNA methylation for regulation of gene expression. SAM may also be used to regenerate methionine in the methionine salvage pathway.

## Methionine salvage pathway (module M00034, complete in this genome)
Step 1: L-Methionine => S-Adenosyl-L-methionine. Orthophosphate + Diphosphate + S-Adenosyl-L-methionine <=> ATP + L-Methionine + H2O (R00177, EC 2.5.1.6). Catalysed by S-adenosylmethionine synthetase: metK (GHH_c29250).
Step 2: S-Adenosyl-L-methionine => S-Adenosylmethioninamine. S-Adenosyl-L-methionine + H+ <=> S-Adenosylmethioninamine + CO2 (R00178, EC 4.1.1.50). Catalysed by S-adenosylmethionine decarboxylase: speD (GHH_c13820), speH (GHH_c28070).
Step 3: S-Adenosylmethioninamine => 5'-Methylthioadenosine. S-Adenosylmethioninamine + Putrescine <=> 5'-Methylthioadenosine + Spermidine (R01920, EC 2.5.1.16). Catalysed by spermidine synthase: speE1 (GHH_c17750), speE2 (GHH_c35000).
Step 4: 5'-Methylthioadenosine => 5-Methylthio-D-ribose. 5'-Methylthioadenosine + H2O <=> Adenine + 5-Methylthio-D-ribose (R01401, EC 3.2.2.9). Catalysed by adenosylhomocysteine nucleosidase: mtnN (GHH_c26160).
Step 5: 5-Methylthio-D-ribose => S-Methyl-5-thio-D-ribose 1-phosphate. ATP + 5-Methylthio-D-ribose <=> ADP + S-Methyl-5-thio-D-ribose 1-phosphate (R04143, EC 2.7.1.100). Catalysed by 5-methylthioribose kinase: mtnK (GHH_c08870).
- Alternative to steps 4-5: 5'-Methylthioadenosine => S-Methyl-5-thio-D-ribose 1-phosphate. 5'-Methylthioadenosine + Orthophosphate <=> Adenine + S-Methyl-5-thio-D-ribose 1-phosphate (R01402, EC 2.4.2.28). Catalysed by purine-nucleoside/S-methyl-5'-thioadenosine phosphorylase / adenosine deaminase: ylmD (GHH_c10670).
Step 6: S-Methyl-5-thio-D-ribose 1-phosphate <=> S-Methyl-5-thio-D-ribulose 1-phosphate (R04420, EC 5.3.1.23). Catalysed by methylthioribose-1-phosphate isomerase: mtnA (GHH_c08860).
Step 7: S-Methyl-5-thio-D-ribulose 1-phosphate => 2,3-Diketo-5-methylthiopentyl-1-phosphate. S-Methyl-5-thio-D-ribulose 1-phosphate <=> 2,3-Diketo-5-methylthiopentyl-1-phosphate + H2O (R07392, EC 4.2.1.109). Catalysed by methylthioribulose-1-phosphate dehydratase: mtnB (GHH_c08920).
Step 8: 2,3-Diketo-5-methylthiopentyl-1-phosphate <=> 2-Hydroxy-3-keto-5-methylthiopentenyl-1-phosphate (R07393, EC 5.3.2.5). Catalysed by 2,3-diketo-5-methylthiopentyl-1-phosphate enolase: mtnW (GHH_c08900).
Step 9: 2-Hydroxy-3-keto-5-methylthiopentenyl-1-phosphate => 1,2-Dihydroxy-5-(methylthio)pent-1-en-3-one. 2-Hydroxy-3-keto-5-methylthiopentenyl-1-phosphate + H2O <=> 1,2-Dihydroxy-5-(methylthio)pent-1-en-3-one + Orthophosphate (R07394, EC 3.1.3.87). Catalysed by 2-hydroxy-3-keto-5-methylthiopentenyl-1-phosphate phosphatase: mtnX (GHH_c08910).
Step 10: 1,2-Dihydroxy-5-(methylthio)pent-1-en-3-one => 4-Methylthio-2-oxobutanoic acid. 1,2-Dihydroxy-5-(methylthio)pent-1-en-3-one + Oxygen <=> 4-Methylthio-2-oxobutanoic acid + Formate (R07364, EC 1.13.11.54). Catalysed by 1,2-dihydroxy-3-keto-5-methylthiopentene dioxygenase: mtnD (GHH_c08930).
Step 11: 4-Methylthio-2-oxobutanoic acid <=> L-Methionine. L-Glutamine + 4-Methylthio-2-oxobutanoic acid <=> 2-Oxoglutaramate + L-Methionine (R12507, EC 2.6.1.117). Catalysed by L-glutamine---4-(methylsulfanyl)-2-oxobutanoate aminotransferase: mtnE (GHH_c08890).

## Methionine biosynthesis, aspartate => homoserine => methionine (module M00017, complete in this genome)
Step 1: L-Aspartate => 4-Phospho-L-aspartate. ATP + L-Aspartate <=> ADP + 4-Phospho-L-aspartate (R00480, EC 2.7.2.4). Catalysed by aspartate kinase: dapG (GHH_c12010), yclM (GHH_c32750).
Step 2: 4-Phospho-L-aspartate => L-Aspartate 4-semialdehyde. L-Aspartate 4-semialdehyde + Orthophosphate + NADP+ <=> 4-Phospho-L-aspartate + NADPH + H+ (R02291, EC 1.2.1.11). Catalysed by aspartate-semialdehyde dehydrogenase: asd (GHH_c12000).
Step 3: L-Aspartate 4-semialdehyde <=> L-Homoserine. L-Homoserine + NAD+ <=> L-Aspartate 4-semialdehyde + NADH + H+ (R01773, EC 1.1.1.3). Catalysed by homoserine dehydrogenase: hom (GHH_c30420). Alternatively: L-Homoserine + NADP+ <=> L-Aspartate 4-semialdehyde + NADPH + H+ (R01775, EC 1.1.1.3). Catalysed by homoserine dehydrogenase: hom.
Step 4: L-Homoserine <=> O-Succinyl-L-homoserine. Succinyl-CoA + L-Homoserine <=> CoA + O-Succinyl-L-homoserine (R01777, EC 2.3.1.46). Catalysed by homoserine O-succinyltransferase/O-acetyltransferase: metA (GHH_c18320).
Step 5: O-Succinyl-L-homoserine => L-Cystathionine. O-Succinyl-L-homoserine + L-Cysteine <=> L-Cystathionine + Succinate (R03260, EC 2.5.1.48). Catalysed by cystathionine gamma-synthase: metI (GHH_c08090).
Step 6: From the product of step 3: L-Homoserine => O-Phospho-L-homoserine. ATP + L-Homoserine <=> ADP + O-Phospho-L-homoserine (R01771, EC 2.7.1.39). Catalysed by homoserine kinase: thrB (GHH_c30400).
Step 7: O-Phospho-L-homoserine => L-Cystathionine. Reaction R13363. No gene is listed for this step.
Step 8: L-Cystathionine => L-Homocysteine. L-Cystathionine + H2O <=> L-Homocysteine + Ammonia + Pyruvate (R01286, EC 4.4.1.13). Catalysed by cysteine-S-conjugate beta-lyase: metC (GHH_c08100); cysteine-S-conjugate beta-lyase: patB (GHH_c30130).
Step 9: L-Homocysteine => L-Methionine. 5-Methyltetrahydrofolate + L-Homocysteine <=> Tetrahydrofolate + L-Methionine (R00946, EC 2.1.1.13). Catalysed by 5-methyltetrahydrofolate--homocysteine methyltransferase: metH (GHH_c06650); methionine synthase / methylenetetrahydrofolate reductase (NADH): yitJ (GHH_c06660).

## Cysteine biosynthesis, methionine => cysteine (module M00609, complete in this genome)
Step 1: L-Methionine => S-Adenosyl-L-methionine. Reaction R00177 (metK), as in step 1 of module M00034.
Step 2: S-Adenosyl-L-methionine <=> S-Adenosyl-L-homocysteine (R10404, EC 2.1.1.-). Catalysed by putative AdoMet-dependent methyltransferase: yrrT (GHH_c26170).
Step 3: S-Adenosyl-L-homocysteine => S-Ribosyl-L-homocysteine. S-Adenosyl-L-homocysteine + H2O <=> S-Ribosyl-L-homocysteine + Adenine (R00194, EC 3.2.2.9). Catalysed by adenosylhomocysteine nucleosidase: mtnN.
Step 4: S-Ribosyl-L-homocysteine => L-Homocysteine. S-Ribosyl-L-homocysteine <=> (S)-4,5-Dihydroxypentane-2,3-dione + L-Homocysteine (R01291, EC 4.4.1.21). Catalysed by S-ribosylhomocysteine lyase: luxS (GHH_c29380).
Step 5: L-Homocysteine => L-Cystathionine. O-Acetyl-L-serine + L-Homocysteine <=> L-Cystathionine + Acetate (R10305, EC 2.5.1.134). Catalysed by cystathionine beta-synthase (O-acetyl-L-serine): mccA (GHH_c26150).
Step 6: L-Cystathionine <=> L-Cysteine. L-Cystathionine + H2O <=> L-Cysteine + Ammonia + 2-Oxobutanoate (R01001, EC 4.4.1.1). Catalysed by cystathionine gamma-lyase / homocysteine desulfhydrase: mcc (GHH_c26140).

## Cysteine biosynthesis, serine => cysteine (module M00021, complete in this genome)
Step 1: L-Serine <=> O-Acetyl-L-serine. L-Serine + Acetyl-CoA <=> O-Acetyl-L-serine + CoA (R00586, EC 2.3.1.30). Catalysed by serine O-acetyltransferase: cysE (GHH_c01080).
Step 2: O-Acetyl-L-serine + Hydrogen sulfide => L-Cysteine. O-Acetyl-L-serine + Hydrogen sulfide <=> L-Cysteine + Acetate (R00897, EC 2.5.1.47). Catalysed by cysteine synthase: cysK (GHH_c00760), ytkP (GHH_c15420).

## Further reactions
- Methanethiol => L-Methionine. O-Acetyl-L-homoserine + Methanethiol <=> L-Methionine + Acetate (R00651, EC 2.5.1.49). Catalysed by O-acetylhomoserine (thiol)-lyase: GHH_c03250.
- 4-Methylthio-2-oxobutanoic acid => L-Methionine. L-Methionine + H2O + Oxygen <=> 4-Methylthio-2-oxobutanoic acid + Ammonia + Hydrogen peroxide (R00648, EC 1.4.3.2). Catalysed by L-amino-acid oxidase: yobN (GHH_c03180).
- 5'-Methylthioadenosine => 5'-S-Methyl-5'-thioinosine. 5'-Methylthioadenosine + H2O <=> 5'-S-Methyl-5'-thioinosine + Ammonia (R09660, EC 3.5.4.31). Catalysed by 5-methylthioadenosine/S-adenosylhomocysteine deaminase: mtaD (GHH_c21890).
- 1,2-Dihydroxy-5-(methylthio)pent-1-en-3-one => 3-(Methylthio)propanoate. 1,2-Dihydroxy-5-(methylthio)pent-1-en-3-one + Oxygen <=> 3-(Methylthio)propanoate + Formate + CO (R07363, EC 1.13.11.53). Catalysed by 1,2-dihydroxy-3-keto-5-methylthiopentene dioxygenase: mtnD.
- S-Inosyl-L-homocysteine => S-Adenosyl-L-homocysteine. S-Adenosyl-L-homocysteine + H2O <=> S-Inosyl-L-homocysteine + Ammonia (R00193, EC 3.5.4.28). Catalysed by 5-methylthioadenosine/S-adenosylhomocysteine deaminase: mtaD.
- L-Homoserine => O-Acetyl-L-homoserine. Acetyl-CoA + L-Homoserine <=> CoA + O-Acetyl-L-homoserine (R01776, EC 2.3.1.31). Catalysed by homoserine O-succinyltransferase/O-acetyltransferase: metA.
- O-Acetyl-L-homoserine => L-Homocysteine. O-Acetyl-L-homoserine + Hydrogen sulfide <=> L-Homocysteine + Acetate (R01287, EC 2.5.1.49). Catalysed by O-acetylhomoserine (thiol)-lyase: GHH_c03250.
- O-Acetyl-L-homoserine => L-Homocysteine. O-Acetyl-L-homoserine + Thiosulfate + Thioredoxin + H+ <=> L-Homocysteine + Sulfite + Thioredoxin disulfide + Acetate (R02026). Catalysed by cystathionine gamma-synthase: metI; O-acetylhomoserine (thiol)-lyase: GHH_c03250.
- O-Acetyl-L-homoserine => L-Cystathionine. O-Acetyl-L-homoserine + L-Cysteine <=> L-Cystathionine + Acetate (R03217, EC 2.5.1.48). Catalysed by cystathionine gamma-synthase: metI.
- O-Succinyl-L-homoserine => 2-Oxobutanoate. O-Succinyl-L-homoserine + H2O <=> 2-Oxobutanoate + Succinate + Ammonia (R00999, EC 2.5.1.48). Catalysed by cystathionine gamma-synthase: metI.
- 2-Oxobutanoate <=> (S)-2-Aminobutanoate. (S)-2-Aminobutanoate + 2-Oxoglutarate <=> 2-Oxobutanoate + L-Glutamate (R10991, EC 2.6.1.42). Catalysed by branched-chain amino acid aminotransferase: ilvE (GHH_c27400).
- O-Succinyl-L-homoserine => L-Homocysteine. O-Succinyl-L-homoserine + Hydrogen sulfide <=> L-Homocysteine + Succinate (R01288, EC 2.5.1.48). Catalysed by cystathionine gamma-synthase: metI.
- L-Cysteine <=> Pyruvate. L-Cysteine + H2O <=> Hydrogen sulfide + Pyruvate + Ammonia (R00782, EC 4.4.1.1, 4.4.1.13). Catalysed by cysteine-S-conjugate beta-lyase: metC; cysteine-S-conjugate beta-lyase: patB; cystathionine gamma-lyase / homocysteine desulfhydrase: mcc.
- 3-Sulfino-L-alanine => 3-Sulfinylpyruvate. 3-Sulfino-L-alanine + 2-Oxoglutarate <=> 3-Sulfinylpyruvate + L-Glutamate (R02619, EC 2.6.1.1). Catalysed by aspartate aminotransferase: aspB (GHH_c22620).
- Mercaptopyruvate => 3-Mercaptolactate. 3-Mercaptolactate + NAD+ <=> Mercaptopyruvate + NADH + H+ (R03104, EC 1.1.1.27). Catalysed by L-lactate dehydrogenase: ldh (GHH_c04980).
- Mercaptopyruvate => Pyruvate. Mercaptopyruvate + Thioredoxin <=> Hydrogen sulfide + Pyruvate + Thioredoxin disulfide (R03105, EC 2.8.1.2). Catalysed by thiosulfate/3-mercaptopyruvate sulfurtransferase: GHH_c15720.
- L-Cysteine <=> Mercaptopyruvate. L-Cysteine + 2-Oxoglutarate <=> Mercaptopyruvate + Glutamate (R00896, EC 2.6.1.1). Catalysed by aspartate aminotransferase: aspB.
- L-Cysteate <=> 3-Sulfopyruvate. L-Cysteate + 2-Oxoglutarate <=> 3-Sulfopyruvate + L-Glutamate (R02433, EC 2.6.1.1). Catalysed by aspartate aminotransferase: aspB.
- L-Cystine => Thiocysteine. L-Cystine + H2O <=> Pyruvate + Ammonia + Thiocysteine (R02408, EC 4.4.1.1, 4.4.1.13). Catalysed by cysteine-S-conjugate beta-lyase: metC; cysteine-S-conjugate beta-lyase: patB; cystathionine gamma-lyase / homocysteine desulfhydrase: mcc.
- L-Serine => Dehydroalanine. L-Serine <=> Dehydroalanine + H2O (R00590, EC 4.3.1.17). Catalysed by L-serine dehydratase: sdaAB (GHH_c11090), sdaAA (GHH_c11100).
- O-Phospho-L-serine <=> 3-Phosphonooxypyruvate. O-Phospho-L-serine + 2-Oxoglutarate <=> 3-Phosphonooxypyruvate + L-Glutamate (R04173, EC 2.6.1.52). Catalysed by phosphoserine aminotransferase: serC (GHH_c06010).
- 3-Phosphonooxypyruvate <=> 3-Phospho-D-glycerate. 3-Phospho-D-glycerate + NAD+ <=> 3-Phosphonooxypyruvate + NADH + H+ (R01513, EC 1.1.1.95). Catalysed by D-3-phosphoglycerate dehydrogenase / 2-oxoglutarate reductase: serA (GHH_c23380).
- O-Phospho-L-serine => L-Cysteine. O-Phospho-L-serine + Hydrogen sulfide <=> L-Cysteine + Orthophosphate (R07274, EC 2.5.1.47). Catalysed by cysteine synthase: cysK, ytkP.
- L-Methionine S-oxide => L-Methionine. L-Methionine + Thioredoxin disulfide + H2O <=> L-Methionine S-oxide + Thioredoxin (R02025, EC 1.8.4.14). Catalysed by L-methionine (R)-S-oxide reductase: ytsP (GHH_c28760).
- (2R)-3-Sulfolactate <=> 3-Sulfopyruvate. (2R)-3-Sulfolactate + NAD+ <=> 3-Sulfopyruvate + NADH + H+ (R07136, EC 1.1.1.37). Catalysed by malate dehydrogenase: mdh (GHH_c28150).

## Modules complete in this genome
- Cysteine biosynthesis, serine => cysteine (M00021)
- Methionine salvage pathway (M00034)
- Methionine biosynthesis, aspartate => homoserine => methionine (M00017)
- Cysteine biosynthesis, methionine => cysteine (M00609)
